Organism: Rattus norvegicus
Category: Metabolic

Description:
A triglyceride (TG, triacylglycerol, TAG, or triacylglyceride) is an ester derived from glycerol and three fatty acids. Triglycerides are the main constituents of body fat in humans and other animals, as well as vegetable fat. They are also present in the blood to enable the bidirectional transference of adipose fat and blood glucose from the liver, and are a major component of human skin oils (Wikipedia). De novo biosynthesis of triglycerides is also known as the phosphatidic acid pathway, and it is mainly associated with the liver and adipose tissue. All membrane-localized enzymes are coloured dark green in the image. First, dihydroxyacetone phosphate (or glycerone phosphate) from glycolysis is used by the cytosolic enzyme glycerol-3-phosphate dehydrogenase [NAD(+)] to synthesize sn-glycerol 3-phosphate. Second, the mitochondrial outer membrane enzyme glycerol-3-phosphate acyltransferase esterifies an acyl-group to the sn-1 position of sn-glycerol 3-phosphate to form 1-acyl-sn-glycerol 3-phosphate (lysophosphatidic acid or LPA). The next three steps are localized to the endoplasmic reticulum membrane. The enzyme 1-acyl-sn-glycerol-3-phosphate acyltransferase converts LPA into phosphatidic acid (1,2-diacyl-sn-glycerol 3-phosphate) by esterifying an acyl-group to the sn-2 position of the glycerol backbone. Next, magnesium-dependent phosphatidate phosphatase catalyzes the conversion of phosphatidic acid into diacylglycerol. Last, the enzyme diacylglycerol O-acyltransferase synthesizes triacylglycerol from diacylglycerol and a fatty acyl-CoA.

Proteins:
Glycerol-3-phosphate dehydrogenase [NAD(+)] (Gpd1l, D3ZAP9); Glycerol-3-phosphate acyltransferase 2, mitochondrial (Gpat2, D3ZI76); 1-acylglycerol-3-phosphate O-acyltransferase 1; Lipin 2; Diacylglycerol O-acyltransferase 1 (Dgat1, Q9ERM3)

Metabolites:
Coenzyme A; DG(14:1(9Z)/15:0/0:0); Dihydroxyacetone phosphate; Glycerol 3-phosphate; Hydrogen Ion; LPA(14:1(9Z)/0:0); Meadoyl-CoA; Myristoleoyl-CoA; NAD; NADH; PA(14:1(9Z)/15:0); Pentadecanoyl-CoA; Phosphate; TG(14:1(9Z)/15:0/20:3(5Z,8Z,11Z)); Water

Reactions:
1. NADH + Dihydroxyacetone phosphate + Hydrogen Ion => NAD + Glycerol 3-phosphate; catalyst: Glycerol-3-phosphate dehydrogenase [NAD(+)], cytoplasmic (Gpd1l)
2. Myristoleoyl-CoA + Glycerol 3-phosphate => Coenzyme A + LPA(14:1(9Z)/0:0); catalyst: Glycerol-3-phosphate acyltransferase 2, mitochondrial (Gpat2)
3. Transport: LPA(14:1(9Z)/0:0) [Mitochondrial Outer Membrane] => LPA(14:1(9Z)/0:0) [Endoplasmic Reticulum Membrane]
4. Pentadecanoyl-CoA + LPA(14:1(9Z)/0:0) => Coenzyme A + PA(14:1(9Z)/15:0); catalyst: 1-acylglycerol-3-phosphate O-acyltransferase 1
5. Water + PA(14:1(9Z)/15:0) => DG(14:1(9Z)/15:0/0:0) + Phosphate; catalyst: Lipin 2
6. Meadoyl-CoA + DG(14:1(9Z)/15:0/0:0) => Coenzyme A + TG(14:1(9Z)/15:0/20:3(5Z,8Z,11Z)); catalyst: Diacylglycerol O-acyltransferase (Dgat1)

Linked pathways:
Glycolysis via Dihydroxyacetone phosphate

Pathway: De Novo Triacylglycerol Biosynthesis TG(14:1(9Z)/15:0/20:3(5Z,8Z,11Z)) (SMP0088391, PW089410)